KBase model GCF_000265425.1: Citrate cycle (TCA cycle)
Organism: Terriglobus roseus DSM 18391
9 reactions and 9 genes.
The model file names no subsystems; reactions are grouped by the subsystem or pathway that their identifiers have in BiGG, VMH, KEGG or MetaCyc, so a group may be only a fragment of its pathway.

reaction | equation | compartment | EC | gene rule | PMID
rxn00285_c0: Succinate:CoA ligase (ADP-forming) | ATP + CoA + Succinate <-> ADP + Phosphate + Succinyl-CoA | cytosol | 6.2.1.5 | TERRO_RS03875 and TERRO_RS03870 | -
rxn00799_c0: (S)-malate hydro-lyase (fumarate-forming) | L-Malate <-> H2O + Fumarate | cytosol | 4.2.1.2 | TERRO_RS13395 or TERRO_RS13415 | -
rxn01387_c0: Isocitrate:NADP+ oxidoreductase (decarboxylating) | NADP + Isocitrate <-> NADPH + H+ + Oxalosuccinate | cytosol | 1.1.1.42 | TERRO_RS02310 | -
rxn00199_c0: oxalosuccinate carboxy-lyase (2-oxoglutarate-forming) | H+ + Oxalosuccinate -> CO2 + 2-Oxoglutarate | cytosol | 1.1.1.42, 4.1.1.- | TERRO_RS02310 | -
rxn00441_c0: 2-Oxoglutarate:Thiamin diphosphate 2-oxidoreductase(decarboxylating | 2-Oxoglutarate + TPP + H+ -> CO2 + 3-Carboxy-1-hydroxypropyl-ThPP | cytosol | 1.2.4.2 | TERRO_RS18910 | -
rxn02376_c0: 3-Carboxy-1-hydroxypropyl-ThPP:lipoamde | Lipoamide + 3-Carboxy-1-hydroxypropyl-ThPP <-> TPP + S-Succinyldihydrolipoamide | cytosol | 1.2.4.2 | TERRO_RS18910 | -
rxn01388_c0: isocitrate hydro-lyase (cis-aconitate-forming) | Isocitrate <-> H2O + cis-Aconitate | cytosol | 4.2.1.3 | TERRO_RS20140 | -
rxn00974_c0: citrate hydro-lyase (cis-aconitate-forming) | Citrate <-> H2O + cis-Aconitate | cytosol | 4.2.1.3, 4.2.1.4 | TERRO_RS20140 | -
rxn00256_c0: acetyl-CoA:oxaloacetate C-acetyltransferase (thioester-hydrolysing) | H2O + Acetyl-CoA + Oxaloacetate -> CoA + H+ + Citrate | cytosol | 2.3.3.1, 2.3.3.16, 2.3.3.3 | TERRO_RS17465 and TERRO_RS04770 | -

Genes: TERRO_RS02310, TERRO_RS18910, TERRO_RS03875, TERRO_RS03870, TERRO_RS13395, TERRO_RS13415, TERRO_RS20140, TERRO_RS17465, TERRO_RS04770